Pantothenate and CoA biosynthesis in Acetobacter pasteurianus IFO 3283-32
Subsystem of Path2Models BMID000000141769, a genome-scale metabolic model of Acetobacter pasteurianus IFO 3283-32. It holds 19 reactions and 18 genes.
The model assigns no subsystems; reactions are grouped by the KEGG pathway of their KEGG reaction, so a group may be only a fragment of its pathway. Arrows are two-way because the pipeline did not curate directions.

1. 5,6-Dihydrouracil amidohydrolase, EC 3.5.2.2
   H2O + 5,6-dihydrouracil <-> H(+) + N-carbamoyl-beta-alaninate  (intracellular)
   Genes: APA32_21680

2. pyruvate:pyruvate acetaldehydetransferase (decarboxylating), EC 2.2.1.6, 4.1.3.18
   H(+) + 2 pyruvate <-> CO(2) + 2-acetyllactate  (intracellular)
   Genes: APA32_03810 or APA32_19260 or APA32_19270

3. 2,3-Dihydroxy-3-methylbutanoate:NADP+ oxidoreductase (isomerizing), EC 1.1.1.86
   H(+) + 2-acetyllactate + NADPH <-> NADP(+) + 2,3-dihydroxy-3-methylbutanoate  (intracellular)
   Genes: APA32_19250

4. 2,3-Dihydroxy-3-methylbutanoate hydro-lyase, EC 4.2.1.9
   2,3-dihydroxy-3-methylbutanoate <-> H2O + 3-methyl-2-oxobutanoate  (intracellular)
   Genes: APA32_13840 or APA32_24800

5. L-Valine:2-oxoglutarate aminotransferase, EC 2.6.1.42, 2.6.1.6
   3-methyl-2-oxobutanoate + L-glutamate <-> L-valine zwitterion + 2-oxoglutarate  (intracellular)
   Genes: APA32_19460 or APA32_21420

6. 5,10-Methylenetetrahydrofolate:3-methyl-2-oxobutanoate hydroxymethyltransferase, EC 2.1.2.11
   (6R)-5,10-methylenetetrahydrofolate + H2O + 3-methyl-2-oxobutanoate <-> (6S)-5,6,7,8-tetrahydrofolate + 2-dehydropantoate  (intracellular)
   Genes: APA32_08560

7. (R)-Pantoate:NADP+ 2-oxidoreductase, EC 1.1.1.169
   H(+) + NADPH + 2-dehydropantoate <-> NADP(+) + (R)-pantoate  (intracellular)
   Genes: APA32_12730 or APA32_22010

8. (R)-Pantoate:beta-alanine ligase (AMP-forming), EC 6.3.2.1
   H(+) + diphosphate(3-) + AMP + (R)-pantothenate <-> beta-alanine zwitterion + ATP + (R)-pantoate  (intracellular)
   Genes: APA32_19480

9. Pantothenate amidohydrolase, EC 3.5.1.22
   H2O + (R)-pantothenate <-> beta-alanine zwitterion + (R)-pantoate  (intracellular)
   Genes: APA32_19480

10. N-[(R)-4'-Phosphopantothenoyl]-L-cysteine carboxy-lyase, EC 4.1.1.36
   H(+) + N-[(R)-4-phosphonatopantothenoyl]-L-cysteinate <-> CO(2) + D-pantetheine 4'-phosphate  (intracellular)
   Genes: APA32_12360

11. ATP:pantothenate 4'-phosphotransferase, EC 2.7.1.33, 2.7.1.34
   H(+) + D-pantetheine 4'-phosphate + ADP <-> pantetheine + ATP  (intracellular)
   Genes: APA32_16290

12. ATP:pantetheine-4'-phosphate adenylyltransferase, EC 2.7.7.3
   H(+) + ATP + D-pantetheine 4'-phosphate <-> diphosphate(3-) + 3'-dephospho-CoA(2-)  (intracellular)
   Genes: APA32_24310

13. ATP:dephospho-CoA 3'-phosphotransferase, EC 2.7.1.24
   H(+) + CoA + ADP <-> ATP + 3'-dephospho-CoA(2-)  (intracellular)
   Genes: APA32_08700

14. Dephospho-CoA nucleotidohydrolase, EC 3.6.1.9
   H2O + 3'-dephospho-CoA(2-) <-> 2 H(+) + AMP + D-pantetheine 4'-phosphate  (intracellular)
   Genes: APA32_24310

15. (R)-4'-Phosphopantothenate:L-cysteine ligase, EC 6.3.2.5
   H(+) + diphosphate(3-) + AMP + N-[(R)-4-phosphonatopantothenoyl]-L-cysteinate <-> ATP + (R)-4'-phosphopantothenate + L-cysteine zwitterion  (intracellular)
   Genes: APA32_12360

16. (R)-4'-Phosphopantothenate:L-cysteine ligase, EC 6.3.2.5
   (R)-4'-phosphopantothenate + L-cysteine zwitterion + CTP(3-) <-> H(+) + diphosphate(3-) + CMP + N-[(R)-4-phosphonatopantothenoyl]-L-cysteinate  (intracellular)
   Genes: APA32_12360

17. ATP:pantothenate 4'-phosphotransferase, EC 2.7.1.33
   H(+) + N-[(R)-4-phosphonatopantothenoyl]-L-cysteinate + ADP <-> ATP + N-[(R)-pantothenoyl]-L-cysteinate  (intracellular)
   Genes: APA32_16290

18. ATP:pantothenate 4'-phosphotransferase, EC 2.7.1.33
   H(+) + (R)-4'-phosphopantothenate + ADP <-> ATP + (R)-pantothenate  (intracellular)
   Genes: APA32_16290

19. CoA:apo-[acyl-carrier-protein] pantetheinephosphotransferase, EC 2.7.8.-, 2.7.8.7
   CoA + apo-[acyl-carrier protein] <-> adenosine 3',5'-bisphosphate + holo-[acyl-carrier protein]  (intracellular)
   Genes: APA32_06460

Genes: APA32_21680, APA32_19460, APA32_21420, APA32_13840, APA32_24800, APA32_03810, APA32_19260, APA32_19270, APA32_19480, APA32_08700, APA32_06460, APA32_16290, APA32_12360, APA32_12730, APA32_22010, APA32_08560, APA32_19250, APA32_24310